Cofactor and Prosthetic Group Biosynthesis in Zymomonas mobilis subsp. mobilis ZM4 = ATCC 31821
Subsystem of Zm_model_may_16_anaerobic_GF_2026_isobutanol (nnguyen3/Zmobilis-OptKnock), a genome-scale metabolic model of Zymomonas mobilis subsp. mobilis ZM4 = ATCC 31821. It holds 185 reactions and 160 genes.

1. 3,4-Dihydroxy-2-butanone-4-phosphate synthase (DB4PS), EC 4.1.99.12
   D-Ribulose 5-phosphate => H+ + 3,4-dihydroxy-2-butanone 4-phosphate + Formate  (cytosol)
   Genes: ZMO1_ZMO0474

2. Riboflavin synthase (RBFSa), EC 2.5.1.78, 2.5.1.9
   4-(1-D-Ribitylamino)-5-aminouracil + 3,4-dihydroxy-2-butanone 4-phosphate => 6,7-Dimethyl-8-(1-D-ribityl)lumazine + Phosphate + 2 H2O  (cytosol)
   Genes: ZMO1_ZMO0473 or ZMO1_ZMO0475

3. Riboflavin synthase (RBFSb), EC 2.5.1.9
   2 6,7-Dimethyl-8-(1-D-ribityl)lumazine => 4-(1-D-Ribitylamino)-5-aminouracil + Riboflavin  (cytosol)
   Genes: ZMO1_ZMO0473

4. Riboflavin kinase (RBFK), EC 2.7.1.26
   ATP + Riboflavin => H+ + ADP + FMN  (cytosol)
   Genes: ZMO1_ZMO0322

5. Acid phosphatase (FMN) (ACP1_FMN), EC 3.1.3.102, 3.1.3.2
   H2O + FMN => Phosphate + Riboflavin  (cytosol)
   Genes: ZMO1_ZMO0985

6. Flavin reductase (FLVR), EC 1.5.1.30, 1.5.1.41
   H+ + Riboflavin + NADPH => NADP+ + Reduced riboflavin  (cytosol)
   Genes: ZMO1_ZMO0009 and ZMO1_ZMO0008

7. FMN adenylyltransferase (FMNAT), EC 2.7.7.2
   H+ + ATP + FMN => Diphosphate + FAD  (cytosol)
   Genes: ZMO1_ZMO0322

8. FMN reductase (FMNRx2), EC 1.5.1.-, 1.5.1.38, 1.5.1.39
   H+ + FMN + NADPH => NADP+ + Reduced FMN  (cytosol)
   Genes: ZMO1_ZMO0009 and ZMO1_ZMO0008

9. FMN reductase (FMNRx), EC 1.5.1.-, 1.5.1.36, 1.5.1.39
   H+ + FMN + NADH => NAD+ + Reduced FMN  (cytosol)
   Genes: ZMO1_ZMO1753

10. Glutathione oxidoreductase (GTHOr), EC 1.8.1.7
   H+ + NADPH + Oxidized glutathione <=> 2 Reduced glutathione + NADP+  (cytosol)
   Genes: ZMO1_ZMO1211

11. Formaldehyde glutathione ligase (spontaneous) (FALGTHLs), EC 4.4.1.22
   Reduced glutathione + Formaldehyde <=> Hydroxymethylglutathione  (cytosol)

12. Formaldehyde dehydrogenase (FALDH2), EC 1.1.1, 1.1.1.284
   NAD+ + Hydroxymethylglutathione <=> H+ + S-Formylglutathione + NADH  (cytosol)
   Genes: ZMO1_ZMO1236 or ZMO1_ZMO1722 or ZMO1_ZMOp33x

13. S-Formylglutathione hydralase (SFGTHi), EC 3.1.2.12
   H2O + S-Formylglutathione => H+ + Reduced glutathione + Formate  (cytosol)
   Genes: ZMO1_ZMO1408

14. NAD diphosphatase (NADDP), EC 3.6.1.22, 3.6.1.9
   NAD+ + H2O => 2 H+ + NMN + AMP  (cytosol)
   Genes: ZMO1_ZMO1604 or ZMO1_ZMO0938

15. Nicotinamide-nucleotide adenylyltransferase (NMNAT), EC 2.7.7.1, 2.7.7.18
   H+ + ATP + NMN => NAD+ + Diphosphate  (cytosol)
   Genes: ZMO1_ZMO1662

16. Nicotinamide-nucleotide amidase (NMNDA), EC 3.5.1.42
   H2O + NMN => Ammonium + Nicotinate D-ribonucleotide  (cytosol)
   Genes: ZMO1_ZMO1130

17. Hydroxymethylpyrimidine kinase (ATP) (HMPK1), EC 2.7.1.49
   ATP + 4-Amino-5-hydroxymethyl-2-methylpyrimidine => H+ + 4-Amino-2-methyl-5-phosphomethylpyrimidine + ADP  (cytosol)
   Genes: ZMO1_ZMO1003 or ZMO1_ZMO0105 or ZMO1_ZMO0543

18. Phosphomethylpyrimidine kinase (PMPK), EC 2.7.4.7
   4-Amino-2-methyl-5-phosphomethylpyrimidine + ATP => ADP + 2-Methyl-4-amino-5-hydroxymethylpyrimidine diphosphate  (cytosol)
   Genes: ZMO1_ZMO1003 or ZMO1_ZMO0332 or ZMO1_ZMO1425

19. Thiamine-phosphate diphosphorylase (TMPPP), EC 2.5.1.3
   H+ + 2-Methyl-4-amino-5-hydroxymethylpyrimidine diphosphate + 4-Methyl-5-(2-phosphoethyl)-thiazole => Diphosphate + Thiamin monophosphate  (cytosol)
   Genes: ZMO1_ZMO0332 or ZMO1_ZMO1425

20. Thiamine-phosphate kinase (TMPK), EC 2.7.4.16
   ATP + Thiamin monophosphate => Thiamine diphosphate + ADP  (cytosol)
   Genes: ZMO1_ZMO1553 or ZMO1_ZMO0709

21. NAD kinase (NADK), EC 2.7.1.23
   NAD+ + ATP => H+ + ADP + NADP+  (cytosol)
   Genes: ZMO1_ZMO1329

22. Isochorismate synthase (ICHORS_copy2), EC 5.4.4.2
   Chorismate <=> Isochorismate  (cytosol)
   Genes: ZMO1_ZMO0113 and ZMO1_ZMO0468

23. Isochorismatase (ICHORT), EC 3.3.2.1
   Isochorismate + H2O => Pyruvate + 2,3-Dihydro-2,3-dihydroxybenzoate  (cytosol)

24. 2,3-dihydro-2,3-dihydroxybenzoate dehydrogenase (DHBD), EC 1.3.1.28
   NAD+ + 2,3-Dihydro-2,3-dihydroxybenzoate <=> H+ + 2,3-Dihydroxybenzoate + NADH  (cytosol)
   Genes: ZMO1_ZMO0090 or ZMO1_ZMO0169 or ZMO1_ZMO0309 or ZMO1_ZMO0318 or ZMO1_ZMO0341 or ZMO1_ZMO0797 or ZMO1_ZMO1222 or ZMO1_ZMO1372 or ZMO1_ZMO1576 or ZMO1_ZMO1578 or ZMO1_ZMO1946 or ZMO1_ZMOp33x or ZMO1_ZMOp39x

25. 2,3-dihydroxybenzoate adenylate synthase (DHBS), EC 2.7.7.58
   H+ + 2,3-Dihydroxybenzoate + ATP => (2,3-Dihydroxybenzoyl)adenylate + Diphosphate  (cytosol)
   Genes: ZMO1_ZMO0704

26. Enterochelin synthase (ENTCS)
   3 (2,3-Dihydroxybenzoyl)adenylate + 3 L-seryl-AMP => 9 H+ + 6 AMP + Enterochelin  (cytosol)

27. 1-deoxy-D-xylulose 5-phosphate synthase (DXPS), EC 2.2.1.7
   H+ + Glyceraldehyde 3-phosphate + Pyruvate => 1-deoxy-D-xylulose 5-phosphate + CO2  (cytosol)
   Genes: ZMO1_ZMO1234 or ZMO1_ZMO1598

28. 1-deoxy-D-xylulose reductoisomerase (DXPRIi), EC 1.1.1.267
   H+ + 1-deoxy-D-xylulose 5-phosphate + NADPH => 2-C-methyl-D-erythritol 4-phosphate + NADP+  (cytosol)
   Genes: ZMO1_ZMO1150

29. 2-C-methyl-D-erythritol 4-phosphate cytidylyltransferase (MEPCT), EC 2.7.7.60
   H+ + CTP + 2-C-methyl-D-erythritol 4-phosphate => 4-(cytidine 5'-diphospho)-2-C-methyl-D-erythritol + Diphosphate  (cytosol)
   Genes: ZMO1_ZMO0353 or ZMO1_ZMO1128

30. 4-(cytidine 5'-diphospho)-2-C-methyl-D-erythritol kinase (CDPMEK), EC 2.7.1.148
   4-(cytidine 5'-diphospho)-2-C-methyl-D-erythritol + ATP => H+ + 2-phospho-4-(cytidine 5'-diphospho)-2-C-methyl-D-erythritol + ADP  (cytosol)
   Genes: ZMO1_ZMO1182

31. 2-C-methyl-D-erythritol 2,4-cyclodiphosphate synthase (MECDPS), EC 4.6.1.12
   2-phospho-4-(cytidine 5'-diphospho)-2-C-methyl-D-erythritol => 2-C-methyl-D-erythritol 2,4-cyclodiphosphate + CMP  (cytosol)
   Genes: ZMO1_ZMO0353 or ZMO1_ZMO1128

32. 2C-methyl-D-erythritol 2,4 cyclodiphosphate dehydratase (MECDPDH5)
   2 Flavodoxin reduced + H+ + 2-C-methyl-D-erythritol 2,4-cyclodiphosphate => H2O + 2 Flavodoxin semi oxidized + 1-hydroxy-2-methyl-2-(E)-butenyl 4-diphosphate  (cytosol)
   Genes: ZMO1_ZMO0220

33. 1-hydroxy-2-methyl-2-(E)-butenyl 4-diphosphate reductase (dmpp) (DMPPS), EC 1.17.1.2
   H+ + 1-hydroxy-2-methyl-2-(E)-butenyl 4-diphosphate + NADH => NAD+ + H2O + Dimethylallyl diphosphate  (cytosol)
   Genes: ZMO1_ZMO0875

34. Dimethylallyltranstransferase (DMATT), EC 2.5.1.1
   Isopentenyl diphosphate + Dimethylallyl diphosphate => Geranyl diphosphate + Diphosphate  (cytosol)
   Genes: ZMO1_ZMO0564 or ZMO1_ZMO0855

35. Geranyltranstransferase (GRTT), EC 2.5.1.10
   Geranyl diphosphate + Isopentenyl diphosphate => Diphosphate + Farnesyl diphosphate  (cytosol)
   Genes: ZMO1_ZMO0564 or ZMO1_ZMO0855

36. Undecaprenyl diphosphate synthase (UDCPDPS), EC 2.5.1, 2.5.1.31, 2.5.1.
   Farnesyl diphosphate + 8 Isopentenyl diphosphate => 8 Diphosphate + Undecaprenyl diphosphate  (cytosol)
   Genes: ZMO1_ZMO1152

37. Heme O synthase (HEMEOS), EC 2.5.1.-
   Farnesyl diphosphate + H2O + Protoheme => Diphosphate + Heme O  (cytosol)
   Genes: ZMO1_ZMO1419

38. Octaprenyl pyrophosphate synthase (OCTDPS), EC 2.5.1.90
   Farnesyl diphosphate + 5 Isopentenyl diphosphate => All-trans-Octaprenyl diphosphate + 5 Diphosphate  (cytosol)
   Genes: ZMO1_ZMO0564 or ZMO1_ZMO0855

39. Hydroxybenzoate octaprenyltransferase (HBZOPT), EC 2.5.1.39
   4-Hydroxybenzoate + All-trans-Octaprenyl diphosphate => Diphosphate + 3-Octaprenyl-4-hydroxybenzoate  (cytosol)
   Genes: ZMO1_ZMO1419

40. 1,4-dihydroxy-2-naphthoate octaprenyltransferase (DHNAOT4), EC 2.5.1.74
   H+ + 1,4-Dihydroxy-2-naphthoate + All-trans-Octaprenyl diphosphate => Diphosphate + 2-Demethylmenaquinol 8 + CO2  (cytosol)

41. S-adenosylmethione:2-demthylmenaquinole methyltransferase (menaquinone 8) (AMMQLT8), EC 2.1.1.163
   S-Adenosyl-L-methionine + 2-Demethylmenaquinol 8 => H+ + S-Adenosyl-L-homocysteine + Menaquinol 8  (cytosol)
   Genes: ZMO1_ZMO1188

42. Isopentenyl-diphosphate D-isomerase (IPDDI), EC 5.3.3.2
   Isopentenyl diphosphate <=> Dimethylallyl diphosphate  (cytosol)

43. 1-hydroxy-2-methyl-2-(E)-butenyl 4-diphosphate reductase (ipdp) (IPDPS), EC 1.17.1.2
   H+ + 1-hydroxy-2-methyl-2-(E)-butenyl 4-diphosphate + NADH => NAD+ + H2O + Isopentenyl diphosphate  (cytosol)
   Genes: ZMO1_ZMO0875

44. Pyridoxine 5'-phosphate synthase (PDX5PS)
   NAD+ + O-Phospho-4-hydroxy-L-threonine + 1-deoxy-D-xylulose 5-phosphate => H+ + Phosphate + Pyridoxine 5'-phosphate + 2 H2O + NADH + CO2  (cytosol)
   Genes: ZMO1_ZMO1708 and ZMO1_ZMO1313

45. Pyridoxine 5'-phosphate oxidase (PDX5POi), EC 1.4.3.5
   O2 + Pyridoxine 5'-phosphate => Pyridoxal 5'-phosphate + Hydrogen peroxide  (cytosol)
   Genes: ZMO1_ZMO0851

46. Alanine transaminase (ALATA_L2)
   Pyridoxal 5'-phosphate + L-Alanine => Pyridoxamine 5'-phosphate + Pyruvate  (cytosol)
   Genes: ZMO1_ZMO1347

47. Pyridoxamine 5'-phosphate oxidase (PYAM5PO), EC 1.4.3.5
   O2 + Pyridoxamine 5'-phosphate + H2O => Pyridoxal 5'-phosphate + Ammonium + Hydrogen peroxide  (cytosol)
   Genes: ZMO1_ZMO0851

48. D-alanine transaminase (ALATA_D2)
   Pyridoxal 5'-phosphate + D-Alanine => Pyridoxamine 5'-phosphate + Pyruvate  (cytosol)
   Genes: ZMO1_ZMO1347 or ZMO1_ZMO1201

49. Hypothetical enyme (HYPOE), EC 3.1.3.74
   Pyridoxamine 5'-phosphate + H2O => Pyridoxamine + Phosphate  (cytosol)

50. Pyridoxal 5-phosphate phosphatase (PYDXPP), EC 3.1.3.74
   Pyridoxal 5'-phosphate + H2O => Phosphate + Pyridoxal  (cytosol)
   Genes: ZMO1_ZMO100

51. Pyridoxal kinase (PYDXK), EC 2.7.1.35
   ATP + Pyridoxal => Pyridoxal 5'-phosphate + H+ + ADP  (cytosol)
   Genes: ZMO1_ZMO1600

52. Pyridoxine 5'-phosphate oxidase (anaerboic (PDX5PO2)
   NAD+ + Pyridoxine 5'-phosphate => Pyridoxal 5'-phosphate + H+ + NADH  (cytosol)

53. Thiazole phosphate synthesis (THZPSN3)
   IscS with bound sulfur + H+ + 1-deoxy-D-xylulose 5-phosphate + ATP + Dehydroglycine + NADPH => Diphosphate + NADP+ + 2 H2O + 4-Methyl-5-(2-phosphoethyl)-thiazole + AMP + IscS sulfur acceptor protein + CO2  (cytosol)
   Genes: (ZMO1_ZMO1192 and ZMO1_ZMO1022) or (ZMO1_ZMO1192 and ZMO1_ZMO1834)

54. ISC Cysteine desulfuration (ICYSDS)
   L-Cysteine + IscS sulfur acceptor protein => IscS with bound sulfur + L-Alanine  (cytosol)
   Genes: ZMO1_ZMO0180 and ZMO1_ZMO1851

55. 8-amino-7-oxononanoate synthase (AOXSr2), EC 2.3.1.47
   Pimeloyl-[acyl-carrier protein] + L-Alanine => 8-Amino-7-oxononanoate + CO2 + Acyl carrier protein  (cytosol)
   Genes: ZMO1_ZMO1198 or ZMO1_ZMO1270 or ZMO1_ZMO1917

56. Adenosylmethionine-8-amino-7-oxononanoate transaminase (AMAOTr), EC 2.6.1.62
   S-Adenosyl-L-methionine + 8-Amino-7-oxononanoate <=> 7,8-Diaminononanoate + S-Adenosyl-4-methylthio-2-oxobutanoate  (cytosol)
   Genes: ZMO1_ZMO0408 or ZMO1_ZMO1382 or ZMO1_ZMO1918

57. Dethiobiotin synthase (DBTS), EC 6.3.3.3
   ATP + 7,8-Diaminononanoate + CO2 => 3 H+ + ADP + Phosphate + Dethiobiotin  (cytosol)
   Genes: ZMO1_ZMO1915

58. Biotin synthase (BTS5)
   S-Adenosyl-L-methionine + [2Fe-2S] iron-sulfur cluster + Dethiobiotin => H+ + L-Methionine + 5'-Deoxyadenosine + [2Fe-1S] desulfurated iron-sulfur cluster + Biotin  (cytosol)
   Genes: ZMO1_ZMO0094

59. SUF [2Fe-2S] regeneration (S2FE2SR)
   SufSE with bound sulfur + ATP + H2O + [2Fe-1S] desulfurated iron-sulfur cluster + SufBCD scaffold complex => 5 H+ + SufBCD with bound [2Fe-2S] cluster + ADP + Phosphate + SufSE sulfur acceptor complex  (cytosol)
   Genes: ZMO1_ZMO0423 and ZMO1_ZMO0425 and ZMO1_ZMO0426 and ZMO1_ZMO1067 and ZMO1_ZMO0427

60. SUF [2Fe-2S] Transfer (S2FE2ST)
   4 H+ + SufBCD with bound [2Fe-2S] cluster => SufBCD scaffold complex + [2Fe-2S] iron-sulfur cluster  (cytosol)
   Genes: ZMO1_ZMO0429 and ZMO1_ZMO0423 and ZMO1_ZMO0425 and ZMO1_ZMO0426

61. SUF [2Fe-2S] Synthesis (S2FE2SS)
   FADH2 + 2 SufSE with bound sulfur + ATP + 2 Fe2+ + H2O + SufBCD scaffold complex => 7 H+ + SufBCD with bound [2Fe-2S] cluster + ADP + Phosphate + 2 SufSE sulfur acceptor complex + FAD  (cytosol)
   Genes: ZMO1_ZMO0423 and ZMO1_ZMO0425 and ZMO1_ZMO0426 and ZMO1_ZMO1067 and ZMO1_ZMO0427

62. SUF [2Fe-2S] Synthesis II (S2FE2SS2)
   SufBCD with bound [2Fe-2S] cluster + FADH2 + 2 SufSE with bound sulfur + ATP + 2 Fe2+ + H2O => 7 H+ + ADP + Phosphate + 2 SufSE sulfur acceptor complex + SufBCD with two bound [2Fe-2S] clusters + FAD  (cytosol)
   Genes: ZMO1_ZMO0423 and ZMO1_ZMO0425 and ZMO1_ZMO0426 and ZMO1_ZMO1067 and ZMO1_ZMO0427

63. SUF [4Fe-4S] Reduction (S4FE4SR)
   2 H+ + FADH2 + SufBCD with two bound [2Fe-2S] clusters => SufBCD with bound [4Fe-4S] cluster + FAD  (cytosol)
   Genes: ZMO1_ZMO0423 and ZMO1_ZMO0425 and ZMO1_ZMO0426

64. SUF [4Fe-4S] Transfer (S4FE4ST)
   4 H+ + SufBCD with bound [4Fe-4S] cluster => SufBCD scaffold complex + [4Fe-4S] iron-sulfur cluster  (cytosol)
   Genes: ZMO1_ZMO0423 and ZMO1_ZMO0425 and ZMO1_ZMO0426

65. Lipoate synthase (LIPOS)
   Octanoate (protein bound) + H+ + NAD+ + 2 S-Adenosyl-L-methionine + [4Fe-4S] iron-sulfur cluster => 2 L-Methionine + 2 5'-Deoxyadenosine + 2 Fe2+ + Lipoate (protein bound) + [2Fe-2S] iron-sulfur cluster + NADH  (cytosol)
   Genes: ZMO1_ZMO1132

66. 5'-deoxyadenosine nuclosidase (5DOAN)
   5'-Deoxyadenosine + H2O => 5'-deoxyribose + Adenine  (cytosol)

67. Ferrochelatase (FCLT), EC 4.99.1.1
   Protoporphyrin + Fe2+ => 2 H+ + Protoheme  (cytosol)
   Genes: ZMO1_ZMO0303 or ZMO1_ZMO1573

68. Sirohydrochlorin ferrochelatase (SHCHF), EC 4.99.1.4
   Fe2+ + Sirohydrochlorin => 3 H+ + Siroheme  (cytosol)
   Genes: ZMO1_ZMO0006 or ZMO1_ZMO1271

69. ISC [2Fe-2S] Synthesis (I2FE2SS)
   2 IscS with bound sulfur + FADH2 + 2 Fe2+ + IscU scaffold protein => IscU with bound [2Fe-2S] cluster + 6 H+ + 2 IscS sulfur acceptor protein + FAD  (cytosol)
   Genes: (ZMO1_ZMO1833 and ZMO1_ZMO1834) or (ZMO1_ZMO1833 and ZMO1_ZMO1022)

70. ISC [2Fe-2S] Transfer (I2FE2ST)
   IscU with bound [2Fe-2S] cluster + 4 H+ => [2Fe-2S] iron-sulfur cluster + IscU scaffold protein  (cytosol)
   Genes: ZMO1_ZMO1832

71. ISC [2Fe-2S] regeneration (I2FE2SR)
   IscS with bound sulfur + [2Fe-1S] desulfurated iron-sulfur cluster + IscU scaffold protein => IscU with bound [2Fe-2S] cluster + 4 H+ + IscS sulfur acceptor protein  (cytosol)
   Genes: (ZMO1_ZMO1833 and ZMO1_ZMO1834) or (ZMO1_ZMO1833 and ZMO1_ZMO1022)

72. ISC [2Fe-2S] Synthesis II (I2FE2SS2)
   IscU with bound [2Fe-2S] cluster + 2 IscS with bound sulfur + FADH2 + 2 Fe2+ => 6 H+ + IscU with two bound [2Fe-2S] clusters + 2 IscS sulfur acceptor protein + FAD  (cytosol)
   Genes: (ZMO1_ZMO1833 and ZMO1_ZMO1834) or (ZMO1_ZMO1833 and ZMO1_ZMO1022)

73. ISC [4Fe-4S] Reduction (I4FE4SR)
   2 H+ + FADH2 + IscU with two bound [2Fe-2S] clusters => IscU with bound [4Fe-4S] cluster + FAD  (cytosol)

74. ISC [4Fe-4S] Transfer (I4FE4ST)
   4 H+ + IscU with bound [4Fe-4S] cluster => IscU scaffold protein + [4Fe-4S] iron-sulfur cluster  (cytosol)
   Genes: ZMO1_ZMO1834

75. SUF Cysteine desulfuration (SCYSDS)
   L-Cysteine + SufSE sulfur acceptor complex => SufSE with bound sulfur + L-Alanine  (cytosol)
   Genes: ZMO1_ZMO0427 and ZMO1_ZMO1067

76. MoaD sulfuration (nadh, assumed) (MOADSUx)
   IscS with bound sulfur + MoaD Protein with bound AMP + NADH => NAD+ + MoaD Protein with thiocarboxylate + AMP + IscS sulfur acceptor protein  (cytosol)
   Genes: ZMO1_ZMO1022 or ZMO1_ZMO1834

77. Molybdopterin synthase (MPTS)
   Cyclic pyranopterin monophosphate + Copper + 2 MoaD Protein with thiocarboxylate => 5 H+ + Molybdopterin + 2 MoaD Protein with carboxylate  (cytosol)

78. Molybdopterin synthase sulfurylase (MPTSS)
   H+ + ATP + MoaD Protein with carboxylate => MoaD Protein with bound AMP + Diphosphate  (cytosol)

79. Molybdopterin adenylyltransferase (MPTAT), EC 2.7.7.75
   H+ + Molybdopterin + ATP => Adenylated molybdopterin + Diphosphate  (cytosol)
   Genes: ZMO1_ZMO1350

80. Molybdenum cofactor synthase (MOCOS)
   2 H+ + Adenylated molybdopterin + Molybdate => Copper + H2O + AMP + Molybdenum cofactor  (cytosol)

81. Molybdopterin guanine dinucleotide synthase (MOGDS)
   H+ + GTP + Molybdenum cofactor => Molybdopterin guanine dinucleotide + Diphosphate  (cytosol)
   Genes: ZMO1_ZMO0498

82. Molybdopterin cytidine dinucleotide synthase (MOCDS)
   H+ + CTP + Molybdenum cofactor => Diphosphate + Molybdopterin cytosine dinucleotide  (cytosol)

83. 2-succinyl-5-enolpyruvyl-6-hydroxy-3-cyclohexene-1-carboxylate synthase (SEPHCHCS), EC 2.2.1.9
   2-Oxoglutarate + H+ + Isochorismate => 2-succinyl-5-enolpyruvyl-6-hydroxy-3-cyclohexene-1-carboxylate + CO2  (cytosol)

84. 2-succinyl-6-hydroxy-2,4-cyclohexadiene 1-carboxylate synthase (SHCHCS3), EC 4.2.99.20
   2-succinyl-5-enolpyruvyl-6-hydroxy-3-cyclohexene-1-carboxylate => 2-Succinyl-6-hydroxy-2,4-cyclohexadiene-1-carboxylate + Pyruvate  (cytosol)

85. O-succinylbenzoate-CoA synthase (SUCBZS), EC 4.2.1.113
   2-Succinyl-6-hydroxy-2,4-cyclohexadiene-1-carboxylate => O-Succinylbenzoate + H2O  (cytosol)
   Genes: ZMO1_ZMO1228

86. O-succinylbenzoate-CoA ligase (SUCBZL), EC 6.2.1.26
   O-Succinylbenzoate + ATP + CoA => O-Succinylbenzoyl-CoA + Diphosphate + AMP  (cytosol)
   Genes: ZMO1_ZMO0704

87. 1,4-dihydroxy-2-napthoyl-CoA synthase (DHNCOAS)
   H+ + O-Succinylbenzoyl-CoA => H2O + 1,4-dihydroxy-2-napthoyl-CoA  (cytosol)

88. 1,4-dihydroxy-2-napthoyl-CoA thioesterase (DHNCOAT)
   H2O + 1,4-dihydroxy-2-napthoyl-CoA => H+ + 1,4-Dihydroxy-2-naphthoate + CoA  (cytosol)
   Genes: ZMO1_ZMO0160 and ZMO1_ZMO0511

89. Glutamyl-tRNA reductase (GLUTRR), EC 1.2.1.70
   H+ + L-Glutamyl-tRNA(Glu) + NADPH => L-Glutamate 1-semialdehyde + NADP+ + TRNA (Glu)  (cytosol)

90. Glutamate-1-semialdehyde aminotransferase (G1SAT), EC 5.4.3.8
   L-Glutamate 1-semialdehyde <=> 5-Amino-4-oxopentanoate  (cytosol)
   Genes: ZMO1_ZMO0408 or ZMO1_ZMO1382 or ZMO1_ZMO1918

91. Porphobilinogen synthase (PPBNGS), EC 4.2.1.24
   2 5-Amino-4-oxopentanoate => H+ + 2 H2O + Porphobilinogen  (cytosol)
   Genes: ZMO1_ZMO1879

92. Hydroxymethylbilane synthase (HMBS), EC 2.5.1.61, 4.3.1.8
   H2O + 4 Porphobilinogen => 4 Ammonium + Hydroxymethylbilane  (cytosol)
   Genes: ZMO1_ZMO1903

93. Uroporphyrinogen-III synthase (UPP3S), EC 4.2.1.75
   Hydroxymethylbilane => Uroporphyrinogen III + H2O  (cytosol)
   Genes: ZMO1_ZMO1902

94. Uroporphyrinogen decarboxylase (uroporphyrinogen III) (UPPDC1), EC 4.1.1.37
   4 H+ + Uroporphyrinogen III => Coproporphyrinogen III + 4 CO2  (cytosol)
   Genes: ZMO1_ZMO1998

95. Coproporphyrinogen oxidase (O2 required) (CPPPGO), EC 1.3.3.3
   2 H+ + O2 + Coproporphyrinogen III => 2 H2O + Protoporphyrinogen IX + 2 CO2  (cytosol)
   Genes: ZMO1_ZMO0951

96. Protoporphyrinogen oxidase (aerobic) (PPPGO), EC 1.3.3.4
   1.5 O2 + Protoporphyrinogen IX => Protoporphyrin + 3 H2O  (cytosol)

97. Protoporphyrinogen oxidase (anaerobic) (PPPGO3), EC 1.3.3.4
   3 Fumarate + Protoporphyrinogen IX => Protoporphyrin + 3 Succinate  (cytosol)

98. Oxygen Independent coproporphyrinogen-III oxidase (CPPPGO2), EC 1.3.98.3, 1.3.99.22
   2 S-Adenosyl-L-methionine + Coproporphyrinogen III => 2 L-Methionine + 2 5'-Deoxyadenosine + Protoporphyrinogen IX + 2 CO2  (cytosol)
   Genes: ZMO1_ZMO0012 or ZMO1_ZMO1364

99. Uroporphyrinogen methyltransferase (UPP3MT), EC 2.1.1.107
   2 S-Adenosyl-L-methionine + Uroporphyrinogen III => H+ + Dihydrosirohydrochlorin + 2 S-Adenosyl-L-homocysteine  (cytosol)
   Genes: ZMO1_ZMO0006 or ZMO1_ZMO1271

100. Sirohydrochlorin dehydrogenase (NAD) (SHCHD2), EC 1.3.1.76
   NAD+ + Dihydrosirohydrochlorin => H+ + Sirohydrochlorin + NADH  (cytosol)
   Genes: ZMO1_ZMO0006 or ZMO1_ZMO1271

101. Isochorismate synthase (ICHORS_copy1), EC 5.4.4.2
   Chorismate => Isochorismate  (cytosol)
   Genes: ZMO1_ZMO0113 and ZMO1_ZMO0468

102. GTP cyclohydrolase II (25drapp) (GTPCII2), EC 3.5.4.25
   3 H2O + GTP => 2 H+ + Diphosphate + Formate + 2,5-Diamino-6-(ribosylamino)-4-(3H)-pyrimidinone 5'-phosphate  (cytosol)
   Genes: ZMO1_ZMO1698

103. Diaminohydroxyphosphoribosylaminopryrimidine deaminase (25drapp) (DHPPDA2), EC 3.5.4.26
   H+ + H2O + 2,5-Diamino-6-(ribosylamino)-4-(3H)-pyrimidinone 5'-phosphate => 5-Amino-6-(5'-phosphoribosylamino)uracil + Ammonium  (cytosol)
   Genes: ZMO1_ZMO0476

104. 5-amino-6-(5-phosphoribosylamino)uracil reductase (APRAUR), EC 1.1.1.193
   H+ + 5-Amino-6-(5'-phosphoribosylamino)uracil + NADPH => NADP+ + 5-Amino-6-(5'-phosphoribitylamino)uracil  (cytosol)
   Genes: ZMO1_ZMO0476

105. Pyrimidine phosphatase (PMDPHT), EC 3.1.3.-, 3.1.3.104
   H2O + 5-Amino-6-(5'-phosphoribitylamino)uracil => Phosphate + 4-(1-D-Ribitylamino)-5-aminouracil  (cytosol)

106. 4-amino-4-deoxychorismate synthase (ADCS), EC 2.6.1.85
   Chorismate + L-Glutamine => L-Glutamate + 4-amino-4-deoxychorismate  (cytosol)
   Genes: ZMO1_ZMO0113 and ZMO1_ZMO0468

107. 4-aminobenzoate synthase (ADCL), EC 4.1.3.38
   4-amino-4-deoxychorismate => H+ + Pyruvate + 4-Aminobenzoate  (cytosol)
   Genes: ZMO1_ZMO0115

108. Dihydropteroate synthase (DHPS2), EC 2.5.1.15
   6-hydroxymethyl-dihydropterin pyrophosphate + 4-Aminobenzoate => Diphosphate + Dihydropteroate  (cytosol)
   Genes: ZMO1_ZMO1006

109. Dihydrofolate synthase (DHFS), EC 6.3.2.12, 6.3.2.17
   ATP + L-Glutamate + Dihydropteroate => H+ + ADP + Phosphate + 7,8-Dihydrofolate  (cytosol)
   Genes: ZMO1_ZMO0582

110. Dihydrofolate reductase (DHFR), EC 1.5.1.3
   H+ + NADPH + 7,8-Dihydrofolate <=> 5,6,7,8-Tetrahydrofolate + NADP+  (cytosol)
   Genes: ZMO1_ZMO0321

111. P-aminobenzoyl-glutamate hydrolase (4ABZGLUH)
   H2O + 4-aminobenzoyl-glutamate <=> L-Glutamate + 4-Aminobenzoate  (cytosol)
   Genes: ZMO1_ZMO0312 and ZMO1_ZMO0312

112. O-Phospho-4-hydroxy-L-threonine:2-oxoglutarate aminotransferase (OHPBAT), EC 2.6.1.52
   2-Oxo-3-hydroxy-4-phosphobutanoate + L-Glutamate <=> 2-Oxoglutarate + O-Phospho-4-hydroxy-L-threonine  (cytosol)
   Genes: ZMO1_ZMO1684 or ZMO1_ZMOp33x012

113. Gamma-glutamylcysteine synthetase (GLUCYS), EC 6.3.2.2
   L-Cysteine + ATP + L-Glutamate => H+ + ADP + Phosphate + Gamma-L-Glutamyl-L-cysteine  (cytosol)
   Genes: ZMO1_ZMO1556

114. Glutathione synthetase (GTHS), EC 6.3.2.3
   ATP + Glycine + Gamma-L-Glutamyl-L-cysteine => H+ + Reduced glutathione + ADP + Phosphate  (cytosol)
   Genes: ZMO1_ZMO1913

115. Alpha-ribazole 5-phosphate phosphatase (RZ5PP), EC 3.1.3.73
   N1-(5-Phospho-alpha-D-ribosyl)-5,6-dimethylbenzimidazole + H2O => Phosphate + N1-(alpha-D-ribosyl)-5,6-dimethylbenzimidazole  (cytosol)
   Genes: ZMO1_ZMO1240

116. FAD reductase (FADRx), EC 1.5.1.36, 1.5.1.37, 1.5.1.45
   H+ + NADH + FAD => FADH2 + NAD+  (cytosol)
   Genes: ZMO1_ZMO1812 and ZMO1_ZMO1813 and ZMO1_ZMO1885

117. GTP diphosphokinase (GTPDPK), EC 2.7.6.5
   ATP + GTP => H+ + Guanosine 3'-diphosphate 5'-triphosphate + AMP  (cytosol)
   Genes: ZMO1_ZMO0086

118. Guanosine-5'-triphosphate,3'-diphosphate diphosphatase (GTPDPDP), EC 3.6.1.11, 3.6.1.40
   Guanosine 3'-diphosphate 5'-triphosphate + H2O => H+ + Phosphate + Guanosine 3',5'-bis(diphosphate)  (cytosol)
   Genes: ZMO1_ZMO0403

119. Guanosine-3',5'-bis(diphosphate) 3'-diphosphatase (PPGPPDP), EC 3.1.7.2
   H2O + Guanosine 3',5'-bis(diphosphate) => GDP + Diphosphate  (cytosol)
   Genes: ZMO1_ZMO0086

120. Guanosine 3'-diphosphate 5'-triphosphate 3'-diphosphatase (GDPTPDP), EC 3.1.7.2
   Guanosine 3'-diphosphate 5'-triphosphate + H2O => Diphosphate + GTP  (cytosol)
   Genes: ZMO1_ZMO0086

121. Nicotinamidase (NNAM), EC 3.5.1.19
   Nicotinamide + H2O => Ammonium + Nicotinate  (cytosol)
   Genes: ZMO1_ZMO0758

122. Nicotinic acid mononucleotide pyrophosphorylase (NAMNPP), EC 6.3.4.21
   ATP + H2O + 5-Phospho-alpha-D-ribose 1-diphosphate + Nicotinate => ADP + Phosphate + Diphosphate + Nicotinate D-ribonucleotide  (cytosol)

123. Acyl-carrier protein synthase (ACPS1), EC 2.7.8.7
   Apoprotein + CoA => H+ + Adenosine 3',5'-bisphosphate + Acyl carrier protein  (cytosol)
   Genes: ZMO1_ZMO1709

124. Aspartate 1-decarboxylase (ASP1DC), EC 4.1.1.11, 4.1.1.15
   H+ + L-Aspartate => Beta-Alanine + CO2  (cytosol)
   Genes: ZMO1_ZMO1020

125. Pantothenate synthase (PANTS), EC 6.3.2.1
   Beta-Alanine + ATP + (R)-Pantoate => H+ + (R)-Pantothenate + Diphosphate + AMP  (cytosol)
   Genes: ZMO1_ZMO1954

126. Pantothenate kinase (PNTK), EC 2.7.1.33
   (R)-Pantothenate + ATP => H+ + ADP + D-4'-Phosphopantothenate  (cytosol)
   Genes: ZMO1_ZMO0040 or ZMO1_ZMO1867

127. Phosphopantothenate-cysteine ligase (PPNCL2), EC 6.3.2.5
   CTP + L-Cysteine + D-4'-Phosphopantothenate => H+ + Diphosphate + CMP + N-((R)-4-Phosphopantothenoyl)-L-cysteine  (cytosol)
   Genes: ZMO1_ZMO1190

128. Phosphopantothenoylcysteine decarboxylase (PPCDC), EC 4.1.1.36
   H+ + N-((R)-4-Phosphopantothenoyl)-L-cysteine => Pantetheine 4'-phosphate + CO2  (cytosol)
   Genes: ZMO1_ZMO1190

129. Pantetheine-phosphate adenylyltransferase (PTPATi), EC 2.7.7.3
   H+ + Pantetheine 4'-phosphate + ATP => Diphosphate + Dephospho-CoA  (cytosol)
   Genes: ZMO1_ZMO0854 and ZMO1_ZMO0040

130. Dephospho-CoA kinase (DPCOAK), EC 2.7.1.24
   ATP + Dephospho-CoA => H+ + ADP + CoA  (cytosol)
   Genes: ZMO1_ZMO0040

131. NAD synthase (nh3) (NADS1), EC 6.3.1.5, 6.3.5.1
   Ammonium + ATP + Deamino-NAD+ => H+ + NAD+ + Diphosphate + AMP  (cytosol)
   Genes: ZMO1_ZMO0899 and ZMO1_ZMO1267

132. Adenosyl cobinamide phosphate guanyltransferase (ACBIPGT), EC 2.7.7.62
   H+ + GTP + Adenosyl cobinamide phosphate => Adenosine-GDP-cobinamide + Diphosphate  (cytosol)
   Genes: ZMO1_ZMO0498

133. 3-methyl-2-oxobutanoate hydroxymethyltransferase (MOHMT), EC 2.1.2.11
   3-Methyl-2-oxobutanoate + 5,10-Methylenetetrahydrofolate + H2O => 5,6,7,8-Tetrahydrofolate + 2-Dehydropantoate  (cytosol)
   Genes: ZMO1_ZMO1952 or ZMO1_ZMO1970

134. 2-dehydropantoate 2-reductase (DPR), EC 1.1.1.169
   H+ + 2-Dehydropantoate + NADPH => NADP+ + (R)-Pantoate  (cytosol)
   Genes: ZMO1_ZMO1141

135. (L-seryl)adenylate synthase (SERASr)
   H+ + L-Serine + ATP <=> Diphosphate + L-seryl-AMP  (cytosol)
   Genes: ZMO1_ZMO0704

136. Chorismate pyruvate lyase (CHRPL), EC 4.1.3.40
   Chorismate => 4-Hydroxybenzoate + Pyruvate  (cytosol)
   Genes: ZMO1_ZMO0115

137. GTP cyclohydrolase I (GTPCI), EC 3.5.4.16
   H2O + GTP => H+ + 2-Amino-4-hydroxy-6-(erythro-1,2,3-trihydroxypropyl)dihydropteridine triphosphate + Formate  (cytosol)
   Genes: ZMO1_ZMO1698 or ZMO1_ZMO1229

138. Dihydroneopterin triphosphate pyrophosphatase (DNTPPA), EC 3.6.1.67
   H2O + 2-Amino-4-hydroxy-6-(erythro-1,2,3-trihydroxypropyl)dihydropteridine triphosphate => H+ + Dihydroneopterin monophosphate + Diphosphate  (cytosol)
   Genes: ZMO1_ZMO1562

139. Dihydroneopterin monophosphate dephosphorylase (DNMPPA), EC 3.6.1, 3.6.1.-
   Dihydroneopterin monophosphate + H2O => Phosphate + Dihydroneopterin  (cytosol)

140. Dihydroneopterin epimerase (DHNPTE)
   Dihydroneopterin <=> Dihydromonapterin  (cytosol)
   Genes: ZMO1_ZMO1059

141. Dihydromonapterin reductase (DHMPTR)
   H+ + Dihydromonapterin + NADPH => Tetrahydromonapterin + NADP+  (cytosol)
   Genes: ZMO1_ZMO1578 or ZMO1_ZMOp33x016 or ZMO1_ZMO0318 or ZMO1_ZMO0309 or ZMO1_ZMOp39x008

142. Dihydroneopterin aldolase reversible (DHNPA2r), EC 4.1.2.25
   Dihydroneopterin <=> 6-hydroxymethyl dihydropterin + Glycolaldehyde  (cytosol)

143. 6-hydroxymethyl-dihydropterin pyrophosphokinase (HPPK2), EC 2.7.6.3
   ATP + 6-hydroxymethyl dihydropterin => H+ + 6-hydroxymethyl-dihydropterin pyrophosphate + AMP  (cytosol)
   Genes: ZMO1_ZMO1647

144. Dihydroneopterin triphosphate 2'-epimerase (DHPTPE), EC 5.1.99.
   2-Amino-4-hydroxy-6-(erythro-1,2,3-trihydroxypropyl)dihydropteridine triphosphate <=> Dihydromonapterin-triphosphate  (cytosol)
   Genes: ZMO1_ZMO1059

145. 6-carboxy-5,6,7,8-tetrahydropterin synthase (CPH4S), EC 4.1.2.50
   H2O + 2-Amino-4-hydroxy-6-(erythro-1,2,3-trihydroxypropyl)dihydropteridine triphosphate => H+ + Inorganic triphosphate + 6-carboxy-5,6,7,8-tetrahydropterin + Acetaldehyde  (cytosol)
   Genes: ZMO1_ZMO0818

146. Cob(I)alamin adenosyltransferase (CBLAT), EC 2.5.1.17
   H+ + Cob(I)alamin + ATP <=> Adenosylcobalamin + Inorganic triphosphate  (cytosol)
   Genes: ZMO1_ZMO1599 or ZMO1_ZMO1495

147. Cobinamide adenyltransferase (CBIAT), EC 2.5.1.17
   H+ + ATP + Cobinamide <=> Inorganic triphosphate + Adenosyl cobinamide  (cytosol)
   Genes: ZMO1_ZMO1599 or ZMO1_ZMO1495

148. L-aspartate oxidase (ASPO5), EC 1.5.99
   L-Aspartate + Fumarate => H+ + Iminoaspartate + Succinate  (cytosol)
   Genes: ZMO1_ZMO0144

149. Quinolinate synthase (QULNS), EC 2.5.1.72
   Dihydroxyacetone phosphate + Iminoaspartate => Quinolinate + Phosphate + 2 H2O  (cytosol)
   Genes: ZMO1_ZMO1871

150. Nicotinate-nucleotide diphosphorylase (carboxylating) (NNDPR), EC 2.4.2.19
   2 H+ + Quinolinate + 5-Phospho-alpha-D-ribose 1-diphosphate => Diphosphate + Nicotinate D-ribonucleotide + CO2  (cytosol)
   Genes: ZMO1_ZMO1870

151. L-aspartate oxidase (ASPO4)
   L-Aspartate + Menaquinone 8 => H+ + Menaquinol 8 + Iminoaspartate  (cytosol)
   Genes: ZMO1_ZMO0144

152. L-aspartate oxidase (ASPO6), EC 1.4.3.16
   L-Aspartate + O2 => H+ + Hydrogen peroxide + Iminoaspartate  (cytosol)
   Genes: ZMO1_ZMO0144

153. Fe(III) reduction (FE3Ri)
   FADH2 + 2 Iron (Fe3+) => 2 H+ + 2 Fe2+ + FAD  (cytosol)

154. GDP diphosphokinase (GDPDPK), EC 2.7.6.5
   ATP + GDP => H+ + Guanosine 3',5'-bis(diphosphate) + AMP  (cytosol)
   Genes: ZMO1_ZMO0086 or ZMO1_ZMO0086

155. Erythrose 4-phosphate dehydrogenase (E4PD), EC 1.2.1.72
   NAD+ + D-Erythrose 4-phosphate + H2O <=> 2 H+ + NADH + 4-Phospho-D-erythronate  (cytosol)
   Genes: ZMO1_ZMO0177 or ZMO1_ZMO0177

156. Erythronate 4-phosphate (4per) dehydrogenase (PERD), EC 1.1.1.290
   NAD+ + 4-Phospho-D-erythronate <=> H+ + 2-Oxo-3-hydroxy-4-phosphobutanoate + NADH  (cytosol)
   Genes: ZMO1_ZMO1237 or ZMO1_ZMO1685

157. 4-amino-2-methyl-5-phosphomethylpyrimidine synthetase (AMPMS2)
   NAD+ + 5-amino-1-(5-phospho-D-ribosyl)imidazole + H2O => 3 H+ + 4-Amino-2-methyl-5-phosphomethylpyrimidine + NADH + 2 Formate  (cytosol)
   Genes: ZMO1_ZMO0172

158. FAD reductase (FADRx2), EC 1.5.1.30, 1.5.1.45
   H+ + NADPH + FAD => FADH2 + NADP+  (cytosol)
   Genes: ZMO1_ZMO0009 and ZMO1_ZMO0008

159. Glutathione hydralase (periplasmic) (GTHRDHpp), EC 3.4.19, 3.4.19.13
   H2O + Reduced glutathione => Cys Gly + L-Glutamate  (periplasm)
   Genes: ZMO1_ZMO1388

160. 2-Octaprenylphenol hydroxylase (anaerobic) (OPHHX3)
   NAD+ + 2 ATP + 2-Octaprenylphenol + 3 H2O => 3 H+ + 2 ADP + 2 Phosphate + 2-Octaprenyl-6-hydroxyphenol + NADH  (cytosol)

161. 2-octaprenyl-6-hydroxyphenol methylase (OHPHM), EC 2.1.1.222
   S-Adenosyl-L-methionine + 2-Octaprenyl-6-hydroxyphenol => H+ + S-Adenosyl-L-homocysteine + 2-Octaprenyl-6-methoxyphenol  (cytosol)
   Genes: ZMO1_ZMO1654

162. 2-octaprenyl-6-methoxyphenol hydroxylase (NADPH) (OMPHHXy)
   H+ + O2 + 2-Octaprenyl-6-methoxyphenol + NADPH => NADP+ + H2O + 2-Octaprenyl-6-methoxy-1,4-benzoquinol  (cytosol)
   Genes: ZMO1_ZMO1703

163. 2-Octaprenyl-6-methoxy-benzoquinol methylase (OMBZLM), EC 2.1.1.201
   S-Adenosyl-L-methionine + 2-Octaprenyl-6-methoxy-1,4-benzoquinol => H+ + S-Adenosyl-L-homocysteine + 2-Octaprenyl-3-methyl-6-methoxy- 1,4-benzoquinol  (cytosol)
   Genes: ZMO1_ZMO1188

164. 2-Octaprenyl-3-methyl-6-methoxy-1,4-benzoquinol hydroxylase (anaerobic) (OMMBLHX3)
   NAD+ + 2 ATP + 3 H2O + 2-Octaprenyl-3-methyl-6-methoxy- 1,4-benzoquinol => 3 H+ + 2 ADP + 2 Phosphate + 2-Octaprenyl-3-methyl-5-hydroxy-6-methoxy-1,4-benzoquinol + NADH  (cytosol)

165. 2-Octaprenyl-3-methyl-6-methoxy-1,4-benzoquinol hydroxylase (NADPHl) (OMMBLHXy)
   H+ + O2 + NADPH + 2-Octaprenyl-3-methyl-6-methoxy- 1,4-benzoquinol => NADP+ + 2-Octaprenyl-3-methyl-5-hydroxy-6-methoxy-1,4-benzoquinol + H2O  (cytosol)
   Genes: ZMO1_ZMO1703

166. Malonyl-CoA methyltransferase (MALCOAMT)
   S-Adenosyl-L-methionine + Malonyl CoA => Malonyl-CoA methyl ester + S-Adenosyl-L-homocysteine  (cytosol)
   Genes: ZMO1_ZMO1915 or ZMO1_ZMO1748 or ZMO1_ZMO1188 or ZMO1_ZMO1654

167. 3-Oxo-glutaryl-[ACP] methyl ester synthase (OGMEACPS)
   H+ + Malonyl-CoA methyl ester + Malonyl-[acyl-carrier protein] => 3-Oxo-glutaryl-[acyl-carrier protein] methyl ester + CoA + CO2  (cytosol)
   Genes: ZMO1_ZMO1899

168. 3-Oxo-glutaryl-[ACP] methyl ester reductase (OGMEACPR)
   H+ + 3-Oxo-glutaryl-[acyl-carrier protein] methyl ester + NADPH => 3-Hydroxyglutaryl-[acyl-carrier protein] methyl ester + NADP+  (cytosol)
   Genes: ZMO1_ZMO0090 or ZMO1_ZMO0169 or ZMO1_ZMO0226 or ZMO1_ZMO0309 or ZMO1_ZMO0318 or ZMO1_ZMO0341 or ZMO1_ZMO0797 or ZMO1_ZMO1222 or ZMO1_ZMO1576 or ZMO1_ZMO1578 or ZMO1_ZMO1692 or ZMO1_ZMO1946 or ZMO1_ZMOp33x or ZMO1_ZMOp39x

169. 3-Oxo-glutaryl-[ACP] methyl ester dehydratase (OGMEACPD), EC 4.2.1.59
   3-Hydroxyglutaryl-[acyl-carrier protein] methyl ester => Enoylglutaryl-[acyl-carrier protein] methyl ester + H2O  (cytosol)
   Genes: ZMO1_ZMO1146

170. Enoylglutaryl-[ACP] methyl ester reductase (EGMEACPR), EC 1.3.1.10
   H+ + Enoylglutaryl-[acyl-carrier protein] methyl ester + NADPH => Glutaryl-[acyl-carrier protein] methyl ester + NADP+  (cytosol)
   Genes: ZMO1_ZMO1692

171. 3-Oxo-pimeloyl-[ACP] methyl ester synthase (OPMEACPS)
   H+ + Glutaryl-[acyl-carrier protein] methyl ester + Malonyl-[acyl-carrier protein] => 3-Oxo-pimeloyl-[acyl-carrier protein] methyl ester + CO2 + Acyl carrier protein  (cytosol)
   Genes: ZMO1_ZMO1278

172. 3-Oxo-pimeloyl-[ACP] methyl ester reductase (OPMEACPR)
   H+ + 3-Oxo-pimeloyl-[acyl-carrier protein] methyl ester + NADPH => 3-Hydroxypimeloyl-[acyl-carrier protein] methyl ester + NADP+  (cytosol)
   Genes: ZMO1_ZMO0090 or ZMO1_ZMO0169 or ZMO1_ZMO0226 or ZMO1_ZMO0309 or ZMO1_ZMO0318 or ZMO1_ZMO0341 or ZMO1_ZMO0797 or ZMO1_ZMO1222 or ZMO1_ZMO1576 or ZMO1_ZMO1578 or ZMO1_ZMO1692 or ZMO1_ZMO1946 or ZMO1_ZMOp33x or ZMO1_ZMOp39x

173. 3-Oxo-pimeloyl-[ACP] methyl ester dehydratase (OPMEACPD), EC 4.2.1.59
   3-Hydroxypimeloyl-[acyl-carrier protein] methyl ester => Enoylpimeloyl-[acyl-carrier protein] methyl ester + H2O  (cytosol)
   Genes: ZMO1_ZMO1146

174. Enoylpimeloyl-[ACP] methyl ester reductase (EPMEACPR), EC 1.3.1.10
   H+ + Enoylpimeloyl-[acyl-carrier protein] methyl ester + NADPH => Pimeloyl-[acyl-carrier protein] methyl ester + NADP+  (cytosol)
   Genes: ZMO1_ZMO1692

175. Pimeloyl-[ACP] methyl ester esterase (PMEACPE), EC 3.1.1.85
   Pimeloyl-[acyl-carrier protein] methyl ester + H2O => Pimeloyl-[acyl-carrier protein] + Methanol  (cytosol)
   Genes: ZMO1_ZMO1466 or ZMO1_ZMO0053

176. 7-cyano-7-carbaguanine synthase (CCGS), EC 6.3.4.20
   Ammonium + ATP + 7-deaza-7-carboxyguanine => 7-cyano-7-carbaguanine + H+ + ADP + Phosphate + H2O  (cytosol)
   Genes: ZMO1_ZMO1023

177. Tungsten bispterin guanine dinucleotide synthase (single GDP) (BWCOGDS1)
   H+ + Tungsten bispterin cofactor + GTP => Diphosphate + Tungsten bispterin cofactor mono-guanine dinucleotide  (cytosol)
   Genes: ZMO1_ZMO0498

178. Tungsten bispterin guanine dinucleotide synthase (BWCOGDS2)
   H+ + Tungsten bispterin cofactor mono-guanine dinucleotide + GTP => Tungsten bispterin cofactor guanine dinucleotide + Diphosphate  (cytosol)
   Genes: ZMO1_ZMO0498

179. Cyclic pyranopterin monophosphate synthase (CPMPS), EC 4.1.99.18
   H2O + GTP => Cyclic pyranopterin monophosphate + Diphosphate  (cytosol)
   Genes: ZMO1_ZMO0874 or ZMO1_ZMO1569

180. Lipoyl(octanoyl) transferase (LIPOCT)
   H+ + Octanoyl-ACP (n-C8:0ACP) => Octanoate (protein bound) + Acyl carrier protein  (cytosol)
   Genes: ZMO1_ZMO1302

181. Tyrosine lyase (TYRL), EC 4.1.99.19
   L-Tyrosine + S-Adenosyl-L-methionine + NADPH => H+ + P-Cresol + L-Methionine + 5'-Deoxyadenosine + NADP+ + Dehydroglycine  (cytosol)
   Genes: ZMO1_ZMO0738

182. 2-Octaprenylphenol hydroxylase (NADPH) (OPHHXy)
   H+ + O2 + 2-Octaprenylphenol + NADPH => NADP+ + H2O + 2-Octaprenyl-6-hydroxyphenol  (cytosol)
   Genes: ZMO1_ZMO1703

183. Bis-molybdopterin guanine dinucleotide synthase (single GDP) (BMOGDS1)
   H+ + Bis-molybdenum cofactor + GTP => Bis-molybdopterin mono-guanine dinucleotide + Diphosphate  (cytosol)
   Genes: ZMO1_ZMO0498

184. Bis-molybdopterin guanine dinucleotide synthase (BMOGDS2)
   H+ + Bis-molybdopterin mono-guanine dinucleotide + GTP => Bis-molybdopterin guanine dinucleotide + Diphosphate  (cytosol)
   Genes: ZMO1_ZMO0498

185. thiamine kinase (TMK), EC 2.7.1.89
   ATP + Thiamin => H+ + ADP + Thiamin monophosphate  (cytosol) Closed in the default model.